Saldivar2024 - iAS473 - Methylacidiphilum fumariolicum - GEM (zoey-rw/soil_microbe_GEMs): Alternate Carbon Metabolism
Organism: an organism or community that the file does not name
21 reactions and 14 genes.
The model file names no subsystems; reactions are grouped by the subsystem or pathway that their identifiers have in BiGG, VMH, KEGG or MetaCyc, so a group may be only a fragment of its pathway.

- alpha-D-ribose-1-phosphate ⇌ α-D-ribose 5-phosphate in the cytosol. Phosphopentomutase (EC 5.4.2.7), encoded by KZZ20_RS04575.
- beta-D-fructofuranose 6-phosphate ⇌ D-mannopyranose 6-phosphate in the cytosol. Mannose-6-phosphate isomerase (EC 5.3.1.8), encoded by KZZ20_RS01760.
- D-mannopyranose 6-phosphate ⇌ alpha-D-mannose 1-phosphate in the cytosol. Phosphomannomutase (EC 5.4.2.8), no gene assigned.
- ATP + glycerol ⇌ ADP + sn-glycerol 3-phosphate + H+ in the cytosol. Glycerol kinase (EC 2.7.1.30), encoded by glpK [KZZ20_RS10090].
- D-ribulose 5-phosphate ⇌ aldehydo-D-arabinose 5-phosphate in the cytosol. Arabinose-5-phosphate isomerase (EC 5.3.1.13), encoded by KZZ20_RS03340.
- D-tagatofuranose 1,6-bisphosphate ⇌ glycerone phosphate + D-glyceraldehyde 3-phosphate in the cytosol. Tagatose-bisphosphate aldolase (EC 4.1.2.40), encoded by KZZ20_RS01160.
- glycerone phosphate + NADPH + H+ → sn-glycerol 3-phosphate + NADP+ in the cytosol. Glycerol-3-phosphate dehydrogenase (NADP) (EC 1.1.1.94), encoded by KZZ20_RS00685.
- 2-deoxy-D-ribose 5-phosphate ⇌ acetaldehyde + D-glyceraldehyde 3-phosphate in the cytosol. Deoxyribose-phosphate aldolase (EC 4.1.2.4), encoded by deoC [KZZ20_RS06095].
- acetaldehyde + NAD+ + H2O → acetate + NADH + 2 H+ in the cytosol. Aldehyde dehydrogenase (acetaldehyde, NAD) (EC 1.2.1.3), encoded by KZZ20_RS10905 or KZZ20_RS00105.
- (R)-citramalate ⇌ H2O + citraconate in the cytosol. 2-methylcitrate dehydratase (EC 4.2.1.35), encoded by KZZ20_RS07030.
- 2-phosphoglycolate + H2O → glycolate + phosphate in the cytosol. Phosphoglycolate phosphatase (EC 3.1.3.18), encoded by KZZ20_RS03590.
- dihydroxyacetone + phosphoenolpyruvate → glycerone phosphate + pyruvate in the cytosol. Dihydroxyacetone phosphotransferase (EC 2.7.1.121), no gene assigned.
- 2-deoxy-alpha-D-ribose 1-phosphate ⇌ 2-deoxy-D-ribose 5-phosphate in the cytosol. Phosphopentomutase 2 (deoxyribose) (EC 5.4.2.7), no gene assigned.
- alpha-D-glucopyranose + maltopentaose → maltose + maltotetraose in the cytosol. Amylomaltase (maltotetraose) (EC 2.4.1.25), encoded by KZZ20_RS02415. Closed in the default model.
- alpha-D-glucopyranose + maltotetraose → maltose + maltotriose in the cytosol. Amylomaltase (maltotriose) (EC 2.4.1.25), encoded by KZZ20_RS02415. Closed in the default model.
- maltotriose + H2O → alpha-D-glucopyranose + maltose in the cytosol. Maltodextrin glucosidase (maltotriose) (EC 3.2.1.20), encoded by treS [KZZ20_RS07175]. Closed in the default model.
- alpha-D-glucopyranose + maltohexaose → maltopentaose + maltose in the cytosol. Amylomaltase (maltopentaose) (EC 2.4.1.25), encoded by KZZ20_RS02415.
- ATP + L-glutamate + Putrescine → ADP + Gamma-glutamyl-putrescine + H+ + phosphate in the cytosol. Gamma glutamyl putrescine synthase (EC 6.3.1.11), no gene assigned.
- Gamma-glutamyl-putrescine + H2O + dioxygen → gamma-glutamyl-gamma-butyraldehyde + hydrogen peroxide + ammonium in the cytosol. Gamma glutamyl putrescine oxidase, no gene assigned.
- gamma-glutamyl-gamma-butyraldehyde + H2O + NADP+ → Gamma-glutamyl-gamma aminobutyric acid + 2 H+ + NADPH in the cytosol. Gamma-glutamyl-gamma aminobutyric acid dehydrogenase (EC 1.2.1.99), no gene assigned.
- Gamma-glutamyl-gamma aminobutyric acid + H2O → 4-aminobutanoate + L-glutamate in the cytosol. Gamma-glutamyl-gamma-aminobutyric acid hydrolase (EC 3.5.1.94), encoded by KZZ20_RS09600.